One subsystem of AGORA2 Actinobacillus pleuropneumoniae serovar 12 str 1096, a genome-scale metabolic model of Actinobacillus pleuropneumoniae serovar 12 str 1096, version 2.01: 5 reactions and 10 genes.

1. Alanyl Aminopeptidase (Cys-Gly), EC 3.4.11.1, 3.4.11.2, 3.4.11.23, 3.4.13.-, 3.4.13.18
   L-cysteinylglycine + H2O → L-cysteine + Glycine  (cytosol)
   Genes: APPSER12_RS00060 or APPSER12_RS05605 or APPSER12_RS06885 or APPSER12_RS01405 or APPSER12_RS02110

2. Gamma-Glutamylcysteine Synthetase, EC 6.3.2.2
   ATP + L-cysteine + L-glutamate → ADP + gamma-L-Glutamyl-L-cysteine + H+ + phosphate  (cytosol)
   Genes: APPSER12_RS07235

3. Glutathione Synthetase, EC 6.3.2.3
   ATP + gamma-L-Glutamyl-L-cysteine + Glycine → ADP + Reduced glutathione + H+ + phosphate  (cytosol)
   Genes: APPSER12_RS07235 or (APPSER12_RS09145 or WP_005616166.1)

4. glutathione disulfide reductase, EC 1.8.1.7
   2 Reduced glutathione + NADP+ ⇌ Oxidized glutathione + H+ + NADPH  (cytosol)
   Genes: APPSER12_RS06315

5. trypanothione:hydroperoxide oxidoreductase
   N1,N8-Bis(glutathionyl)spermidine + Hydroperoxide ⇌ H2O + ROH + Trypanothione disulfide  (cytosol)
   Genes: bcp [WP_005597335.1]

Genes: APPSER12_RS00060, APPSER12_RS05605, APPSER12_RS06885, APPSER12_RS01405, APPSER12_RS02110, APPSER12_RS07235, APPSER12_RS06315, APPSER12_RS09145, WP_005616166.1, bcp

Subsystem: Glutathione metabolism